2-Acyl-sn-glycero-3-phosphoethanolamine (N-C16:0) metabolism (SMP0678071)

Organism: Haemophilus influenzae (strain ATCC 51907 / DSM 11121 / KW20 / Rd)
Category: Metabolite Pathway / Metabolic
Propagated by homology from SMP0653518

Description
The metabolism of 1-Acyl-sn-glycero-3-phosphoethanolamine compounds represents a tightly coordinated sequence of biosynthetic and degradative processes that connect lipid metabolism with central carbon pathways such as glycolysis. The pathway typically begins with the formation of glycerol 3-phosphate, generated through the NADPH-dependent reduction of dihydroxyacetone phosphate (DHAP) by glycerol-3-phosphate dehydrogenase, linking the lipid pathway to glycolytic intermediates. This glycerol 3-phosphate then serves as a foundational scaffold for phospholipid biosynthesis. In the first acylation step, glycerol-3-phosphate acyltransferase transfers an acyl group from a corresponding acyl-CoA (such as lauroyl-, myristoyl-, or palmitoyl-CoA) to the sn-1 position, producing a lysophosphatidic acid (LysoPA) species. A second acyl chain, typically unsaturated, is added at the sn-2 position by 1-acylglycerol-3-phosphate O-acyltransferase, forming a fully acylated phosphatidic acid (PA). This PA is then activated by CDP-diglyceride synthetase using cytidine triphosphate (CTP) to yield CDP-diacylglycerol (CDP-DG), a key intermediate in the biosynthesis of phospholipids. Through the action of phosphatidylserine synthase, L-serine is incorporated to form phosphatidylserine (PS), which is subsequently decarboxylated by phosphatidylserine decarboxylase to produce phosphatidylethanolamine (PE). This PE can then undergo N-acylation of its ethanolamine headgroup, catalyzed by phospholipase A1, which transfers an additional acyl group (often saturated) from an acyl-CoA to form 1-Acyl-sn-glycero-3-phosphoethanolamine (N-acyl-PE). At this point, the N-acyl-PE molecule may function as a membrane-associated signaling or structural lipid. However, it can also be routed back into central metabolism. Glycerophosphoryl diester phosphodiesterase hydrolyzes the compound to yield 1-acyl-sn-glycerol 3-phosphate, ethanolamine, and a proton. The liberated ethanolamine is further catabolized by ethanolamine ammonia-lyase, which converts it into acetaldehyde and ammonia. Acetaldehyde is then oxidized by acetaldehyde dehydrogenase in the presence of NAD⁺ and Coenzyme A to form acetyl-CoA, a core metabolic intermediate that feeds directly into the TCA cycle or glycolysis via the acetyl-CoA.